Fatty acid synthesis in an organism or community that the file does not name
Subsystem of SRR9205910.asm1 (Gibbons-Lab/2021_microbiome_course_data), a genome-scale metabolic model of an organism or community that the file does not name. It holds 4 reactions and 6 genes.
The model file names no subsystems; reactions are grouped by the subsystem or pathway that their identifiers have in BiGG, VMH, KEGG or MetaCyc, so a group may be only a fragment of its pathway.

1. Fatty acid biosynthesis (n-C14:1) (FASC141ACP)
   Dodecanoyl-ACP (n-C12:0ACP) + 2 H+ + Malonyl-[acyl-carrier protein] + NADPH → Acyl carrier protein + CO2 + H2O + NADP+ + Cis-tetradec-7-enoyl-[acyl-carrier protein] (n-C14:1)  (cytosol)
   Genes: (k141_0_2 and k141_11_8 and k141_24_13) or (k141_0_2 and k141_11_8 and k141_24_13 and k141_39_57)
   MetaNetX MNXR99417

2. B-ketoacyl synthetase (octadecanoate) (KAS13), EC 2.3.1.41
   Acetyl-CoA + 23 H+ + 8 Malonyl CoA + 16 NADPH → 8 CO2 + 9 CoA + 7 H2O + 16 NADP+ + Octadecanoate (n-C18:0)  (cytosol)
   Genes: (k141_0_2 and k141_11_8 and k141_39_57 and k141_46_499) or (k141_0_2 and k141_11_8 and k141_35_66 and k141_39_57 and k141_46_499)
   MetaNetX MNXR100911

3. B-ketoacyl synthetase (n-C18:1) (KAS17)
   Acetyl-CoA + 22 H+ + 8 Malonyl CoA + 15 NADPH → 8 CO2 + 9 CoA + 7 H2O + 15 NADP+ + Octadecenoate (n-C18:1)  (cytosol)
   Genes: (k141_0_2 and k141_11_8 and k141_39_57 and k141_46_499) or (k141_0_2 and k141_11_8 and k141_35_66 and k141_39_57 and k141_46_499)
   MetaNetX MNXR100915

4. B-ketoacyl synthetase (n-C16:1) (KAS7)
   Acetyl-CoA + 19 H+ + 7 Malonyl CoA + 13 NADPH → 7 CO2 + 8 CoA + 6 H2O + Hexadecenoate (n-C16:1) + 13 NADP+  (cytosol)
   Genes: (k141_0_2 and k141_11_8 and k141_39_57 and k141_46_499) or (k141_0_2 and k141_11_8 and k141_35_66 and k141_39_57 and k141_46_499)
   MetaNetX MNXR100923

Genes: k141_0_2, k141_11_8, k141_24_13, k141_39_57, k141_46_499, k141_35_66